Halomonas_elongata_ModelV4 (EnuhBlaise/Halomonas-elongata-Genome-Scale-Model): Propanoate metabolism
Organism: Halomonas elongata
3 reactions and 5 genes.
The model file names no subsystems; reactions are grouped by the subsystem or pathway that their identifiers have in BiGG, VMH, KEGG or MetaCyc, so a group may be only a fragment of its pathway.

1. Acetyl-CoA synthase (propionate), EC 6.2.1.17
   ATP + CoA + Propionate (n-C3:0) -> AMP + Propanoyl-CoA + Diphosphate  (cytosol)
   Genes: fig_6666666_879901_peg_253 or fig_6666666_879901_peg_2881

2. Propionyl-CoA carboxylase, EC 6.4.1.3
   ATP + Bicarbonate + Propanoyl-CoA -> ADP + H+ + (S)-Methylmalonyl-CoA + Phosphate  (cytosol)

3. (S)-Methylmalonate semialdehyde:NAD+ oxidoreductase (CoA-propanoylating), EC 1.2.1.27
   CoA + NAD+ + (S)-Methylmalonate semialdehyde -> CO2 + NADH + Propanoyl-CoA  (cytosol)
   Genes: fig_6666666_879901_peg_1251 or fig_6666666_879901_peg_3084 or fig_6666666_879901_peg_587

Genes: fig_6666666_879901_peg_253, fig_6666666_879901_peg_2881, fig_6666666_879901_peg_1251, fig_6666666_879901_peg_3084, fig_6666666_879901_peg_587